One subsystem of GCA_000156175.1 (dienerlab/2026_strain_course), a genome-scale metabolic model of an organism or community that the file does not name: 4 reactions and 3 genes.

- H2O + N-Acetyl-D-glucosamine 6-phosphate -> Acetate + D-Glucosamine phosphate in the cytosol. N-Acetyl-D-glucosamine-6-phosphate amidohydrolase (EC 3.5.1.25), encoded by GG692710_1_922.
- H2O + N-Acetyl-D-galactosamine 6-phosphate <-> Acetate + D-Galactosamine 6-phosphate in the cytosol. N-Acetyl-D-galactosamine 6-phosphate amidohydrolase (EC 3.5.1.25), encoded by GG692710_1_922.
- H2O + D-Glucosamine phosphate -> NH3 + D-fructose-6-phosphate in the cytosol. D-glucosamine-6-phosphate aminohydrolase (ketol isomerizing) (EC 3.5.99.6), encoded by GG692710_1_834 or GG692710_1_923.
- H2O + D-Glucosamine phosphate -> NH3 + 6-O-phosphonato-beta-D-fructofuranose in the cytosol. D-glucosamine-6-phosphate aminohydrolase (ketol isomerizing) (EC 3.5.99.6), encoded by GG692710_1_834 or GG692710_1_923.

Subsystem: N-acetylglucosamine degradation I